One subsystem of Path2Models BMID000000141141, a genome-scale metabolic model of Agrobacterium radiobacter (strain K84 / ATCC BAA-868): 16 reactions and 21 genes.
The model assigns no subsystems; reactions are grouped by the KEGG pathway of their KEGG reaction, so a group may be only a fragment of its pathway. Arrows are two-way because the pipeline did not curate directions.

reaction | equation | compartment | EC | gene rule | PMID
Acetyl-CoA:acetyl-CoA C-acetyltransferase | CoA + acetoacetyl-CoA(4-) ⇌ 2 acetyl-CoA(4-) | intracellular | 2.3.1.16, 2.3.1.9 | Arad_0815 or Arad_4554 or Arad_4682 | -
1-Deoxy-D-xylulose-5-phosphate pyruvate-lyase (carboxylating) | H(+) + pyruvate + D-glyceraldehyde 3-phosphate ⇌ CO(2) + 1-deoxy-D-xylulose 5-phosphate(2-) | intracellular | 2.2.1.7 | Arad_1198 or MetaCyc_GHU8_926_MONOMER | -
1-Deoxy-D-xylulose-5-phosphate isomeroreductase | H(+) + NADPH + 1-deoxy-D-xylulose 5-phosphate(2-) ⇌ 2-C-methyl-D-erythritol 4-phosphate(2-) + NADP(+) | intracellular | 1.1.1.267 | Arad_4263 or MetaCyc_GHU8_3305_MONOMER | -
CTP: 2-C-Methyl-D-erythritol 4-phosphate cytidylyltransferase | H(+) + diphosphate(3-) + 4-CDP-2-C-methyl-D-erythritol(2-) ⇌ H(+) + 2-C-methyl-D-erythritol 4-phosphate(2-) + CTP(3-) | intracellular | 2.7.7.60 | Arad_2262 or MetaCyc_GHU8_1749_MONOMER | -
dimethyallyl diphosphate:NADP+ oxidoreductase | Dimethylallyl diphosphate + H2O + NADP(+) ⇌ H(+) + NADPH + 1-hydroxy-2-methyl-2-(E)-butenyl 4-diphosphate | intracellular | 1.17.1.2 | Arad_1244 or MetaCyc_GHU8_961_MONOMER | -
(E)-4-hydroxy-3-methylbut-2-en-1-yl-diphosphate:oxidized ferredoxin oxidoreductase (hydrating) | H(+) + 2-C-methyl-D-erythritol 2,4-cyclic diphosphate(2-) + 2 reduced ferredoxin ⇌ 2 oxidized ferredoxin + H2O + 1-hydroxy-2-methyl-2-(E)-butenyl 4-diphosphate | intracellular | 1.17.7.1 | Arad_4692 or MetaCyc_GHU8_3650_MONOMER | -
R08210 | Dimethylallyl diphosphate + H2O + NAD(+) ⇌ H(+) + NADH(2-) + 1-hydroxy-2-methyl-2-(E)-butenyl 4-diphosphate | intracellular | 1.17.1.2 | Arad_1244 | -
isopentenyl-diphosphate:NAD(P)+ oxidoreductase | H2O + NADP(+) + Isopentenyl diphosphate ⇌ H(+) + NADPH + 1-hydroxy-2-methyl-2-(E)-butenyl 4-diphosphate | intracellular | 1.17.1.2 | Arad_1244 or MetaCyc_GHU8_961_MONOMER | -
isopentenyl-diphosphate:NAD+ oxidoreductase | H2O + NAD(+) + Isopentenyl diphosphate ⇌ H(+) + NADH(2-) + 1-hydroxy-2-methyl-2-(E)-butenyl 4-diphosphate | intracellular | 1.17.1.2 | Arad_1244 | -
ATP:4-(Cytidine 5'-diphospho)-2-C-methyl-D-erythritol 2-phosphotransferase | H(+) + 4-CDP-2-C-methyl-D-erythritol 2-phosphate + ADP ⇌ 4-CDP-2-C-methyl-D-erythritol(2-) + ATP | intracellular | 2.7.1.148 | Arad_1130 or MetaCyc_GHU8_881_MONOMER | -
2-Phospho-4-(cytidine 5'-diphospho)-2-C-methyl-D-erythritol CMP-lyase (cyclizing) | 4-CDP-2-C-methyl-D-erythritol 2-phosphate ⇌ 2-C-methyl-D-erythritol 2,4-cyclic diphosphate(2-) + CMP | intracellular | 4.6.1.12 | Arad_2262 or MetaCyc_GHU8_1749_MONOMER | -
Isopentenyl-diphosphate delta3-delta2-isomerase | Dimethylallyl diphosphate ⇌ Isopentenyl diphosphate | intracellular | 5.3.3.2 | - | -
GPPSYN-RXN | Dimethylallyl diphosphate + Isopentenyl diphosphate ⇌ Geranyl diphosphate + diphosphate(3-) | intracellular | 2.5.1.1, 2.5.1.10, 2.5.1.29 | Arad_4690 or MetaCyc_GHU8_6598_MONOMER | -
Geranyl-diphosphate:isopentenyl-diphosphate geranyltrans-transferase | Geranyl diphosphate + Isopentenyl diphosphate ⇌ diphosphate(3-) + Farnesyl diphosphate | intracellular | 2.5.1.1, 2.5.1.10, 2.5.1.29 | Arad_4690 or MetaCyc_GHU8_6598_MONOMER or MetaCyc_GHU8_3648_MONOMER | -
(2E,6E)-farnesyl-diphosphate:isopentenyl-diphosphate cistransferase (adding 8 isopentenyl units) | Farnesyl diphosphate + 8 Isopentenyl diphosphate ⇌ 8 diphosphate(3-) + Undecaprenyl diphosphate | intracellular | 2.5.1.31 | Arad_2224 | -
(2E,6E)-farnesyl-diphosphate:isopentenyl-diphosphate farnesyltranstransferase (adding 5 isopentenyl units) | Farnesyl diphosphate + 5 Isopentenyl diphosphate ⇌ 5 diphosphate(3-) + all-trans-Octaprenyl diphosphate | intracellular | 2.5.1.90 | Arad_1133 or MetaCyc_GHU8_883_MONOMER | -

Subsystem: Terpenoid backbone biosynthesis